Streptomycin biosynthesis in Thermincola potens (strain JR)
Subsystem of Path2Models BMID000000141708, a genome-scale metabolic model of Thermincola potens (strain JR). It holds 3 reactions and 5 genes.
The model assigns no subsystems; reactions are grouped by the KEGG pathway of their KEGG reaction, so a group may be only a fragment of its pathway. Arrows are two-way because the pipeline did not curate directions.

1. ATP:D-glucose 6-phosphotransferase (MNXR2720_i), EC 2.7.1.1, 2.7.1.2
   H(+) + beta-D-glucose 6-phosphate(2-) + ADP <=> ATP + D-glucopyranose  (intracellular)
   Genes: TherJR_2721

2. dTDPglucose 4,6-hydro-lyase (MNXR5009_i), EC 4.2.1.46
   H2O + dTDP-4-dehydro-6-deoxy-alpha-D-glucose <=> dTDP-alpha-D-glucose  (intracellular)
   Genes: TherJR_0906 or MetaCyc_GHIM_931_MONOMER

3. dTTP:alpha-D-glucose-1-phosphate thymidylyltransferase (MNXR31449_i), EC 2.7.7.24, 2.7.7.33
   H(+) + diphosphate(3-) + dTDP-alpha-D-glucose <=> H(+) + dTTP(3-) + alpha-D-glucose 1-phosphate(2-)  (intracellular)
   Genes: TherJR_0494 or MetaCyc_GHIM_519_MONOMER